Pentose phosphate pathway in Bacillus subtilis subsp. subtilis str. 168
Subsystem of xh1_transposed_filled_constrained (YahyaFarooqi/AntiGEM), a genome-scale metabolic model of Bacillus subtilis subsp. subtilis str. 168. It holds 5 reactions and 4 genes.
The model file names no subsystems; reactions are grouped by the subsystem or pathway that their identifiers have in BiGG, VMH, KEGG or MetaCyc, so a group may be only a fragment of its pathway.

reaction | equation | compartment | EC | gene rule | PMID
RPI: Ribose-5-phosphate isomerase | Alpha-D-Ribose 5-phosphate <=> D-Ribulose 5-phosphate | cytosol | 5.3.1.6 | rpiB | -
RPE: Ribulose 5-phosphate 3-epimerase | D-Ribulose 5-phosphate <=> D-Xylulose 5-phosphate | cytosol | 5.1.3.1 | rpe | -
TKT1: Transketolase | Alpha-D-Ribose 5-phosphate + D-Xylulose 5-phosphate <=> Glyceraldehyde 3-phosphate + Sedoheptulose 7-phosphate | cytosol | 2.2.1.1 | tktA | -
TALA: Transaldolase | Glyceraldehyde 3-phosphate + Sedoheptulose 7-phosphate <=> D-Erythrose 4-phosphate + D-Fructose 6-phosphate | cytosol | 2.2.1.2 | tal | -
TKT2: Transketolase | D-Erythrose 4-phosphate + D-Xylulose 5-phosphate <=> D-Fructose 6-phosphate + Glyceraldehyde 3-phosphate | cytosol | 2.2.1.1 | tktA | -